Path2Models BMID000000141884: Starch and sucrose metabolism
Organism: Mycobacterium paratuberculosis (strain ATCC BAA-968 / K-10)
26 reactions and 26 genes.
The model assigns no subsystems; reactions are grouped by the KEGG pathway of their KEGG reaction, so a group may be only a fragment of its pathway. Arrows are two-way because the pipeline did not curate directions.

1. alpha-D-Glucose 6-phosphate ketol-isomerase (MNXR35757_i), EC 5.3.1.9
   beta-D-fructofuranose 6-phosphate(2-) <-> alpha-D-glucose 6-phosphate(2-)  (intracellular)
   Genes: MAP0891c

2. alpha-D-Glucose 1-phosphate 1,6-phosphomutase (MNXR34277_i), EC 5.4.2.10, 5.4.2.2, 5.4.2.5, 5.4.2.6, 5.4.2.8
   alpha-D-glucose 6-phosphate(2-) <-> alpha-D-glucose 1-phosphate(2-)  (intracellular)
   Genes: MAP3146c

3. UTP:alpha-D-glucose-1-phosphate uridylyltransferase (MNXR37123_i), EC 2.7.7.9
   H(+) + diphosphate(3-) + UDP-D-glucose(2-) <-> H(+) + UTP (3-) + alpha-D-glucose 1-phosphate(2-)  (intracellular)
   Genes: MAP0924

4. ATP:alpha-D-glucose-1-phosphate adenylyltransferase (MNXR33815_i), EC 2.7.7.27
   H(+) + ATP + alpha-D-glucose 1-phosphate(2-) <-> diphosphate(3-) + ADP-D-glucose  (intracellular)
   Genes: MAP2564c

5. ADP-glucose:1,4-alpha-D-glucan 4-alpha-D-glucosyltransferase (MNXR59368_i), EC 2.4.1.21
   linear maltodextrin + ADP <-> ADP-D-glucose + linear maltodextrin  (intracellular)
   Genes: MAP2565

6. UDP-glucose:glycogen 4-alpha-D-glucosyltransferase (MNXR59130_i), EC 2.4.1.11
   UDP + linear maltodextrin <-> UDP-D-glucose(2-) + linear maltodextrin  (intracellular)
   Genes: MAP3064

7. 1,4-alpha-D-Glucan:1,4-alpha-D-glucan 6-alpha-D-(1,4-alpha-D-glucano)-transferase (MNXR59322_i), EC 2.4.1.18
   linear maltodextrin <-> starch  (intracellular)
   Genes: MAP2434 or MAP3063

8. 1,4-alpha-D-Glucan glucanohydrolase (MNXR14946_i), EC 3.2.1.1
   starch <-> starch + H2O  (intracellular)
   Genes: MAP3528

9. 1,4-alpha-D-Glucan:orthophosphate alpha-D-glucosyltransferase (MNXR59323_i), EC 2.4.1.1
   linear maltodextrin + alpha-D-glucose 1-phosphate(2-) <-> starch + phosphate  (intracellular)
   Genes: MAP2432c

10. R09995 (MNXR61295_i)
   alpha,alpha-trehalose <-> starch  (intracellular)
   Genes: MAP1268c or MAP1269c or MAP1270c or MAP3262c

11. 1,4-alpha-D-Glucan:1,4-alpha-D-glucan 4-alpha-D-glycosyltransferase (MNXR59801_i), EC 2.4.1.25
   maltose <-> D-glucopyranose + linear maltodextrin  (intracellular)
   Genes: MAP1500c or MAP2292

12. alpha-maltose 1-phosphate:(1->4)-alpha-D-glucan 4-alpha-D-maltosyltransferase (MNXR61294_i), EC 2.4.99.16
   linear maltodextrin + phosphate <-> alpha-maltose 1-phosphate + linear maltodextrin  (intracellular)
   Genes: MAP2433

13. ATP:alpha-maltose 1-phosphotransferase (MNXR19128_i), EC 2.7.1.175
   H(+) + alpha-maltose 1-phosphate + ADP <-> maltose + ATP  (intracellular)
   Genes: MAP3529

14. maltose glucohydrolase (MNXR14508_i), EC 3.2.1.20
   maltose + H2O <-> 2 alpha-D-glucose  (intracellular)
   Genes: MAP2292 or MAP1500c

15. ATP:alpha-D-glucose 6-phosphotransferase (MNXR14890_i), EC 2.7.1.1, 2.7.1.2
   H(+) + alpha-D-glucose 6-phosphate(2-) + ADP <-> ATP + alpha-D-glucose  (intracellular)
   Genes: MAP4123 or MAP2819

16. sucrose alpha-glucohydrolase (MNXR11052_i), EC 3.2.1.20, 3.2.1.21, 3.2.1.22, 3.2.1.26, 3.2.1.48
   sucrose + H2O <-> beta-D-fructofuranose + alpha-D-glucose  (intracellular)
   Genes: MAP2292

17. D-Glucoside glucohydrolase (MNXR59493_i), EC 3.2.1.21
   H2O + D-glucoside <-> a primary alcohol + alpha-D-glucose  (intracellular)
   Genes: MAP3625

18. alpha-D-Glucose 6-phosphate phosphohydrolase (MNXR14892_i), EC 3.1.3.9
   H2O + alpha-D-glucose 6-phosphate(2-) <-> phosphate + alpha-D-glucose  (intracellular)
   Genes: MAP2819 or MAP4123

19. ATP:D-fructose 6-phosphotransferase (MNXR35952_i), EC 2.7.1.1, 2.7.1.4
   H(+) + ADP + beta-D-fructofuranose 6-phosphate(2-) <-> beta-D-fructofuranose + ATP  (intracellular)
   Genes: MAP0876c

20. Maltose alpha-D-glucosylmutase (MNXR3648_i), EC 5.4.99.16, 5.4.99.6
   alpha,alpha-trehalose <-> maltose  (intracellular)
   Genes: MAP3528

21. UDP-glucose:NAD+ 6-oxidoreductase (MNXR24865_i), EC 1.1.1.22
   H2O + UDP-D-glucose(2-) + 2 NAD(+) <-> 3 H(+) + 2 NADH(2-) + UDP-alpha-D-glucuronate(3-)  (intracellular)
   Genes: MAP3825

22. UDPglucose:D-glucose-6-phosphate 1-alpha-D-glucosyltransferase (MNXR59394_i), EC 2.4.1.15
   H(+) + UDP + alpha,alpha-trehalose 6-phosphate(2-) <-> alpha-D-glucose 6-phosphate(2-) + UDP-D-glucose(2-)  (intracellular)
   Genes: MAP0573c

23. Trehalose-6-phosphate phosphohydrolase (MNXR5121_i), EC 3.1.3.12
   H2O + alpha,alpha-trehalose 6-phosphate(2-) <-> alpha,alpha-trehalose + phosphate  (intracellular)
   Genes: MAP3478

24. 1,4-beta-D-Glucan glucohydrolase (MNXR35780_i), EC 3.2.1.21
   H2O + Cellulose <-> beta-D-glucose + Cellulose  (intracellular)
   Genes: MAP3625

25. cellobiose glucohydrolase (MNXR14507_i), EC 3.2.1.21
   H2O + cellobiose <-> 2 beta-D-glucose  (intracellular)
   Genes: MAP3625

26. 1,4-(1,3;1,4)-beta-D-Glucan 4-glucanohydrolase (MNXR35779_i), EC 3.2.1.4, 3.2.1.91
   H2O + Cellulose <-> cellobiose + Cellulose  (intracellular)
   Genes: MAP0280